oleate biosynthesis IV (anaerobic) in Roseburia inulinivorans DSM 16841
Subsystem of Generated by homology with MetaCyc database (JunGeng/Microbiota-D3), a genome-scale metabolic model of Roseburia inulinivorans DSM 16841. It holds 3 reactions and 1 gene.

1. (7Z)-3-oxo-hexadec-7-enoyl-[acp] reductase (RXN-16622), EC 1.1.1.100
   7Z-3-oxo-hexadec-7-enoyl-ACPs + NADPH + H+ -> 3R-7Z-3-hydroxy-hexadec-7-enoyl-ACPs + NADP+  (system)
   Genes: fabG

2. (9Z)-3-oxo-octadec-9-enoyl-[acp] reductase (RXN-16626), EC 1.1.1.100
   9Z-3-oxo-octadec-9-enoyl-ACPs + NADPH + H+ -> 3R-9Z-3-hydroxy-octadec-9-enoyl-ACPs + NADP+  (system)
   Genes: fabG

3. (5Z)-3-oxo-tetradec-5-enoyl-[acyl-carrier-protein] reductase (RXN-16616), EC 1.1.1.100
   5Z-3-oxo-tetradec-5-enoyl-ACPs + NADPH + H+ -> 3R-5Z-3-hydroxy-tetradec-5-enoyl-ACPs + NADP+  (system)
   Genes: fabG